MODELRICHARDS 2016 (fcentler/microbialSim): Ribonucleotide Reduction
Organism: an organism or community that the file does not name
4 reactions and 1 gene.

- trdrd + ATP => trdox + H2O + dATP in the cytosol. Ribonucleotide reductase: ATP (EC 1.17.4.2), encoded by MMP0227.
- trdrd + UTP => trdox + H2O + dUTP in the cytosol. Ribonucleotide reductase: UTP (EC 1.17.4.2), encoded by MMP0227.
- trdrd + GTP => trdox + H2O + dGTP in the cytosol. Ribonucleotide reductase: GTP (EC 1.17.4.2), encoded by MMP0227.
- trdrd + CTP => trdox + H2O + dCTP in the cytosol. Ribonucleotide reductase: CTP (EC 1.17.4.2), encoded by MMP0227.